Purine metabolism in Dysgonomonas mossii DSM 22836
Subsystem of 742767.3 (emmamglass/ProbioticsAndWomensHealth), a genome-scale metabolic model of Dysgonomonas mossii DSM 22836. It holds 68 reactions and 82 genes.
The model file names no subsystems; reactions are grouped by the subsystem or pathway that their identifiers have in BiGG, VMH, KEGG or MetaCyc, so a group may be only a fragment of its pathway.
Gene identifiers with a prefix, such as cyc:PCC7424_5004, appear to be sequence matches in KEGG and can belong to other species.

1. Adenylate Cyclase, Nucleus, EC 4.6.1.1
   ATP -> cAMP + PPi + H+  (cytosol)
   Genes: cyc:PCC7424_5004 or hau:Haur_0605 or bof:FQV39_14950 or lep:Lepto7376_4199 or aalg:AREALGSMS7_02191 or lfs:HFV01_24045 or buy:D8S85_01920 or oxy:HCG48_14150 or camu:CA2015_3809 or oac:Oscil6304_4176 or scn:Solca_2394 or dfe:Dfer_0962 or ter:Tery_3412 or oac:Oscil6304_3947 or mtun:MTUNDRAET4_3141 or arp:NIES39_E02730

2. Adenosine 3',5'-Phosphate 5'-Nucleotidohydrolase, Nucleus, EC 3.1.4.17, 3.1.4.53
   H2O + cAMP -> AMP + H+  (cytosol)
   Genes: fla:SY85_17590 or grw:FTO74_03175 or pnp:IJ22_44430 or mel:Metbo_0964 or nox:C5F49_07210 or fsy:FsymDg_3445 or ccz:CCALI_00261

3. Guanylate Cyclase, Nucleus, EC 4.6.1.1, 4.6.1.2
   GTP -> cGMP + PPi + H+  (cytosol)
   Genes: cyc:PCC7424_5004 or hau:Haur_0605 or bof:FQV39_14950 or lep:Lepto7376_4199 or aalg:AREALGSMS7_02191 or lfs:HFV01_24045 or buy:D8S85_01920 or oxy:HCG48_14150 or camu:CA2015_3809 or oac:Oscil6304_4176 or scn:Solca_2394 or dfe:Dfer_0962 or ter:Tery_3412 or oac:Oscil6304_3947 or mtun:MTUNDRAET4_3141 or arp:NIES39_E02730

4. Xmp:Pyrophosphate Phosphoribosyltransferase, EC 2.4.2.22, 2.4.2.8
   PRPP + XAN -> PPi + H+ + XMP  (cytosol)
   Genes: rhz:RHPLAN_43240 or dys:G7050_13325 or dys:G7050_12980

5. IMP dehydrogenase, EC 1.1.1.205
   IMP + H2O + NAD <-> XMP + NADH + H+  (cytosol)
   Genes: mpl:Mpal_2060 or red:roselon_03043 or dys:G7050_07020

6. Gmp Synthetase, EC 6.3.4.1, 6.3.5.2
   ATP + NH3 + XMP -> PPi + AMP + 3 H+ + GMP  (cytosol)
   Genes: dys:G7050_05860 or lpp:lpp2859

7. 5'-AMP nucleotidase, EC 3.1.3.5
   H2O + GMP <-> Guanosine + Phosphate  (cytosol)
   Genes: dys:G7050_03990 or fgl:EM308_14985

8. Guanylate Kinase, EC 2.7.4.8
   ATP + H+ + GMP <-> ADP + GDP  (cytosol)
   Genes: boa:Bovatus_01960

9. GMP synthase, EC 6.3.5.2
   H2O + ATP + L-Glutamine + XMP -> PPi + AMP + L-Glutamate + 3 H+ + GMP  (cytosol)
   Genes: dys:G7050_05860 or lpp:lpp2859

10. Xanthosine 5'-Phosphate Phosphohydrolase, EC 3.1.3.5
   H2O + XMP -> Xanthosine + Phosphate  (cytosol)
   Genes: dys:G7050_03990 or fgl:EM308_14985

11. Diphosphate 5-Phospho-Alpha-D-Ribosyltransferase, EC 2.4.2.22, 2.4.2.7, 2.4.2.8
   Guanine + PRPP -> GMP + PPi + H+  (cytosol)
   Genes: rhz:RHPLAN_43240 or dys:G7050_13325 or dys:G7050_06950 or dys:G7050_12980

12. 3.6.4.9-RXN, EC 3.6.1.15, 3.6.1.3, 3.6.1.5
   H2O + ATP -> ADP + Phosphate + H+  (cytosol)
   Genes: gac:GACE_2079 or ofo:BRW83_1119 or ccb:Clocel_1523 or emg:BBD33_11060 or maq:Maqu_3789 or ctak:4412677_02154 or ard:AXF14_12675 or synp:Syn7502_03524 or cbae:COR50_00485 or btro:FJR70_11980

13. Phosphoribosylaminoimidazole-Succinocarboxamide Synthetase, EC 6.3.2.6
   5'-Phosphoribosyl-4-carboxy-5-aminoimidazole + ATP + L-Aspartate -> ADP + Phosphate + 2 H+ + SAICAR  (cytosol)
   Genes: dys:G7050_13730

14. 6-N-(1,2-Dicarboxyethyl)Amp Amp-Lyase, EC 4.3.2.2
   SAICAR <-> AICAR + Fumarate  (cytosol)
   Genes: dys:G7050_09515

15. 6-N-(1,2-dicarboxyethyl)AMP AMP-lyase, EC 4.3.2.2
   Adenylosuccinate <-> AMP + Fumarate  (cytosol)
   Genes: dys:G7050_09515

16. 10-Formyltetrahydrofolate:5'-phosphoribosyl-5-amino-4-, EC 2.1.2.3
   10-Formyltetrahydrofolate + AICAR <-> FAICAR + Tetrahydrofolate  (cytosol)
   Genes: dys:G7050_15560

17. Phosphoribosylglycinamide Formyltransferase, EC 2.1.2.2
   10-Formyltetrahydrofolate + GAR <-> H+ + Tetrahydrofolate + N-Formyl-GAR  (cytosol)
   Genes: dys:G7050_08740

18. Phosphoribosylformylglycinamidine Synthase, EC 6.3.5.3
   N-Formyl-GAR + H2O + ATP + L-Glutamine -> 5'-Phosphoribosylformylglycinamidine + ADP + Phosphate + L-Glutamate + H+  (cytosol)
   Genes: dys:G7050_15720

19. Phosphoribosylformylglycinamidine Cyclo-Ligase, EC 6.3.3.1
   ATP + 5'-Phosphoribosylformylglycinamidine <-> AIR + ADP + Phosphate + H+  (cytosol)
   Genes: dys:G7050_15940 or clt:CM240_2724

20. IMP 1,2-hydrolase (decyclizing), EC 2.1.2.3, 3.5.4.10
   FAICAR -> H2O + IMP  (cytosol)
   Genes: dys:G7050_15560

21. ADENYLOSUCCINATE-SYNTHASE-RXN, EC 6.3.4.4
   GTP + L-Aspartate + IMP -> Phosphate + GDP + 2 H+ + Adenylosuccinate  (cytosol)
   Genes: dys:G7050_04315

22. 5'-AMP nucleotidase, EC 3.1.3.5, 3.1.3.99
   H2O + IMP <-> Inosine + Phosphate  (cytosol)
   Genes: dys:G7050_03990 or fgl:EM308_14985

23. Glutamine Ribosylpyrophosphate 5-Phosphate Amidotransferase, EC 2.4.2.14
   H2O + L-Glutamine + PRPP -> 5-Phosphoribosylamine + PPi + L-Glutamate + H+  (cytosol)
   Genes: dys:G7050_05755

24. Phosphoribosylglycinamide Synthetase, EC 6.3.4.13
   ATP + Glycine + 5-Phosphoribosylamine -> GAR + ADP + Phosphate + H+  (cytosol)
   Genes: dys:G7050_08985

25. Gtp Diphosphokinase, EC 2.7.6.5
   ATP + GTP <-> Guanosine 5'-triphosphate,3'-diphosphate + AMP + 2 H+  (cytosol)
   Genes: suls:Sdiek1_2831 or dys:G7050_07195 or dys:G7050_03405

26. Guanosine-5'-Triphosphate,3'-Diphosphate Pyrophosphatase, EC 3.6.1.11, 3.6.1.40
   H2O + Guanosine 5'-triphosphate,3'-diphosphate -> Phosphate + H+ + Guanosine 3',5'-bis(diphosphate)  (cytosol)
   Genes: cpor:BED41_00455 or dys:G7050_10140

27. Guanosine-3',5'-bis(diphosphate) 3'-pyrophosphohydrolase, EC 3.1.7.2
   Guanosine 3',5'-bis(diphosphate) + H2O -> PPi + GDP  (cytosol)
   Genes: dys:G7050_07195 or dys:G7050_03405

28. XTP pyrophosphohydrolase, EC 3.6.1.-, 3.6.1.19, 3.6.1.66
   XTP + H2O -> PPi + 2 H+ + XMP  (cytosol)
   Genes: bcac:CGC64_03325 or dys:G7050_10345

29. GTP diphosphohydrolase (diphosphate-forming), EC 3.6.1.19, 3.6.1.8
   H2O + GTP -> PPi + 2 H+ + GMP  (cytosol)
   Genes: bcac:CGC64_03325 or dys:G7050_10345

30. ATP:IDP phosphotransferase, EC 2.7.4.6
   ATP + IDP <-> ADP + ITP  (cytosol)
   Genes: dys:G7050_06320

31. Inosine 5'-triphosphate pyrophosphohydrolase, EC 3.6.1.-, 3.6.1.19, 3.6.1.8
   H2O + ITP -> PPi + 2 H+ + IMP  (cytosol)
   Genes: bcac:CGC64_03325 or dys:G7050_10345

32. ATP:ADP phosphatransferase
   ->
   Genes: dys:G7050_06320 Closed in the default model.

33. Gdp Phosphotransferase, EC 2.7.4.6
   ATP + GDP <-> ADP + GTP  (cytosol)
   Genes: dys:G7050_06320

34. Atp:Didp Phosphotransferase, EC 2.7.4.6
   dIDP + ATP <-> dITP + ADP  (cytosol)
   Genes: dys:G7050_06320

35. 2'-Deoxyinosine-5'-triphosphate pyrophosphohydrolase, EC 3.6.1.-, 3.6.1.19
   dITP + H2O -> dIMP + PPi + 2 H+  (cytosol)
   Genes: bcac:CGC64_03325 or dys:G7050_10345

36. Sulfate Adenylyltransferase, EC 2.7.7.4
   APS + PPi -> ATP + Sulfate  (cytosol)
   Genes: cad:Curi_c25190 or hhl:Halha_2370 or gxl:H845_1736 or cdq:BOQ54_18705 or swp:swp_1589 or bob:GN304_01215 or gbm:Gbem_1629

37. Adenylylsulfate Kinase, EC 2.7.1.25
   ATP + APS <-> 3-phosphoadenylylsulfate + ADP + H+  (cytosol)
   Genes: cad:Curi_c25190 or hhl:Halha_2370 or gxl:H845_1736 or cdq:BOQ54_18705 or bob:GN304_01215

38. GTP:pyruvate 2-O-phosphotransferase, EC 2.7.1.40
   GDP + Phosphoenolpyruvate + H+ <-> Pyruvate + GTP  (cytosol)
   Genes: dys:G7050_05745 or mlp:MLM_2537

39. dATP:pyruvate O2-phosphotransferase, EC 2.7.1.40
   Phosphoenolpyruvate + H+ + dGDP <-> Pyruvate + dGTP  (cytosol)
   Genes: dys:G7050_05745 or mlp:MLM_2537

40. dATP:pyruvate 2-O-phosphotransferase, EC 2.7.1.40
   Phosphoenolpyruvate + H+ + dADP <-> Pyruvate + dATP  (cytosol)
   Genes: dys:G7050_05745 or mlp:MLM_2537

41. Dadp Phosphotransferase, EC 2.7.4.6
   ATP + dADP <-> ADP + dATP  (cytosol)
   Genes: dys:G7050_06320

42. dGTP triphosphohydrolase, EC 3.1.5.1
   dGTP + H2O <-> Deoxyguanosine + H+ + Triphosphate  (cytosol)
   Genes: dys:G7050_00730

43. 2'-Deoxyguanosine 5'-triphosphate diphosphohydrolase, EC 3.6.1.-, 3.6.1.19
   H2O + dGTP -> dGMP + PPi + 2 H+  (cytosol)
   Genes: bcac:CGC64_03325 or dys:G7050_10345

44. 2'-Deoxyguanosine 5'-monophosphate phosphohydrolase, EC 3.1.3.5
   H2O + dGMP -> Phosphate + Deoxyguanosine  (cytosol)
   Genes: dys:G7050_03990 or fgl:EM308_14985

45. Dgmp Phosphotransferase, EC 2.7.4.12, 2.7.4.8
   ATP + H+ + dGMP <-> ADP + dGDP  (cytosol)
   Genes: boa:Bovatus_01960

46. Dgdp Phosphotransferase, EC 2.7.4.6
   ATP + dGDP <-> ADP + dGTP  (cytosol)
   Genes: dys:G7050_06320

47. 2'-Deoxyguanosine 5'-diphosphate:oxidized-thioredoxin, EC 1.17.4.1
   GDP + trdrd <-> H2O + dGDP + trdox  (cytosol)
   Genes: amt:Amet_4520 or dys:G7050_17400

48. 2'-Deoxyadenosine 5'-diphosphate:oxidized-thioredoxin, EC 1.17.4.1
   ADP + trdrd <-> H2O + dADP + trdox  (cytosol)
   Genes: amt:Amet_4520 or dys:G7050_17400

49. Atp:Damp Phosphotransferase, EC 2.7.4.11, 2.7.4.3
   dAMP + ATP + H+ <-> ADP + dADP  (cytosol)
   Genes: pdi:BDI_1898

50. Adenylokinase, EC 2.7.4.3
   ATP + AMP + H+ <-> 2 ADP  (cytosol)
   Genes: pdi:BDI_1898

51. 1-(5'-Phosphoribosyl)-5-Amino-4-Imidazolecarboxamide:Pyrophosphate Phosphoribosyltransferase, EC 2.4.2.7
   5-Amino-4-imidazolecarboxyamide + PRPP -> AICAR + PPi + H+  (cytosol)
   Genes: dys:G7050_06950

52. Adp-Ribose Pyrophosphatase, EC 3.6.1.-, 3.6.1.13, 3.6.1.21
   ADPribose + H2O -> AMP + 2 H+ + ribose-5-phosphate  (cytosol)
   Genes: boa:Bovatus_01892

53. 5'-Nucleotidase, EC 3.1.3.5
   H2O + AMP -> Phosphate + Adenosine  (cytosol)
   Genes: dys:G7050_03990 or fgl:EM308_14985

54. Purine Nucleoside Phosphorylase, EC 2.4.2.1
   Phosphate + Adenosine <-> Adenine + Ribose 1-phosphate  (cytosol)
   Genes: dys:G7050_05560

55. ADENPRIBOSYLTRAN-RXN, EC 2.4.2.7, 2.4.2.8
   Adenine + PRPP -> PPi + AMP + H+  (cytosol)
   Genes: dys:G7050_06950 or dys:G7050_12980

56. Adenine aminohydrolase, EC 3.5.4.2
   H2O + H+ + Adenine <-> HYXN + NH3  (cytosol)
   Genes: acin:CBP34_04590

57. Hypoxanthine Phosphoribosyltransferase, EC 2.4.2.8
   PRPP + HYXN -> PPi + H+ + IMP  (cytosol)
   Genes: dys:G7050_12980

58. Inosine:Phosphate Alpha-D-Ribosyltransferase, EC 2.4.2.1, 2.4.2.15
   HYXN + Ribose 1-phosphate -> Phosphate + Inosine  (cytosol)
   Genes: dys:G7050_05560

59. Deoxyinosine:orthophosphate ribosyltransferase, EC 2.4.2.1, 2.4.2.4
   HYXN + deoxyribose-1-phosphate -> Deoxyinosine + Phosphate  (cytosol)
   Genes: dys:G7050_05560

60. Deoxyadenosine:orthophosphate ribosyltransferase, EC 2.4.2.1
   Adenine + deoxyribose-1-phosphate -> Phosphate + Deoxyadenosine  (cytosol)
   Genes: dys:G7050_05560

61. Amp Phosphoribohydrolase, EC 3.2.2.4
   H2O + AMP <-> alpha-D-Ribose 5-phosphate + Adenine  (cytosol)
   Genes: dys:G7050_04280

62. Xanthosine:Orthophosphate Ribosyltransferase, EC 2.4.2.-, 2.4.2.1
   XAN + Ribose 1-phosphate -> Phosphate + Xanthosine  (cytosol)
   Genes: dys:G7050_05560

63. Purine Nucleoside Phosphorylase, EC 2.4.2.1, 2.4.2.15
   Guanine + Ribose 1-phosphate -> Phosphate + Guanosine  (cytosol)
   Genes: dys:G7050_05560

64. 2'-Deoxyadenosine 5'-monophosphate phosphohydrolase, EC 3.1.3.5
   H2O + dAMP -> Deoxyadenosine + Phosphate  (cytosol)
   Genes: dys:G7050_03990 or fgl:EM308_14985

65. 5-carboxyamino-1-(5-phospho-D-ribosyl)imidazole carboxymutase, EC 5.4.99.18
   5'-Phosphoribosyl-4-carboxy-5-aminoimidazole -> 5-phosphoribosyl-5-carboxyaminoimidazole + H+  (cytosol)
   Genes: pbt:ING2E5B_1212

66. APS:ATP adenylyltransferase, EC 2.7.7.53
   ATP + APS -> AppppA + Sulfate + H+  (cytosol)
   Genes: bcv:Bcav_1499

67. ADP:ATP adenylyltransferase, EC 2.7.7.53
   ATP + ADP -> Phosphate + H+ + AppppA  (cytosol)
   Genes: bcv:Bcav_1499

68. Deoxyguanosine:orthophosphate ribosyltransferase, EC 2.4.2.1, 2.4.2.4
   Guanine + deoxyribose-1-phosphate -> Phosphate + Deoxyguanosine  (cytosol)
   Genes: dys:G7050_05560

Genes: mpl:Mpal_2060, red:roselon_03043, dys:G7050_07020, cyc:PCC7424_5004, hau:Haur_0605, bof:FQV39_14950, lep:Lepto7376_4199, aalg:AREALGSMS7_02191, lfs:HFV01_24045, buy:D8S85_01920, oxy:HCG48_14150, camu:CA2015_3809, oac:Oscil6304_4176, scn:Solca_2394, dfe:Dfer_0962, ter:Tery_3412, oac:Oscil6304_3947, mtun:MTUNDRAET4_3141, arp:NIES39_E02730, rhz:RHPLAN_43240, dys:G7050_13325, dys:G7050_12980, dys:G7050_06950, dys:G7050_05860, lpp:lpp2859, dys:G7050_09515, gac:GACE_2079, ofo:BRW83_1119, ccb:Clocel_1523, emg:BBD33_11060, maq:Maqu_3789, ctak:4412677_02154, ard:AXF14_12675, synp:Syn7502_03524, cbae:COR50_00485, btro:FJR70_11980, dys:G7050_13730, dys:G7050_05755, suls:Sdiek1_2831, dys:G7050_07195, dys:G7050_03405, dys:G7050_04315, dys:G7050_00730, cpor:BED41_00455, dys:G7050_10140, dys:G7050_15720, bcac:CGC64_03325, dys:G7050_10345, dys:G7050_06320, cad:Curi_c25190, hhl:Halha_2370, gxl:H845_1736, cdq:BOQ54_18705, swp:swp_1589, bob:GN304_01215, gbm:Gbem_1629, fla:SY85_17590, grw:FTO74_03175, pnp:IJ22_44430, mel:Metbo_0964, nox:C5F49_07210, fsy:FsymDg_3445, ccz:CCALI_00261, dys:G7050_05745, mlp:MLM_2537, pdi:BDI_1898, acin:CBP34_04590, boa:Bovatus_01892, dys:G7050_03990, fgl:EM308_14985, amt:Amet_4520, dys:G7050_17400, pbt:ING2E5B_1212, bcv:Bcav_1499, dys:G7050_15940, clt:CM240_2724, boa:Bovatus_01960, dys:G7050_05560, dys:G7050_08985, dys:G7050_15560, dys:G7050_08740, dys:G7050_04280